Organism: Bos taurus
Category: Metabolic
Propagated by homology from PW041014

## Description
A triglyceride (TG, triacylglycerol, TAG, or triacylglyceride) is an ester derived from glycerol and three fatty acids. Triglycerides are the main constituents of body fat in humans and other animals, as well as vegetable fat. They are also present in the blood to enable the bidirectional transference of adipose fat and blood glucose from the liver, and are a major component of human skin oils. (Wikipedia) De novo biosynthesis of triglycerides is also known as the phosphatidic acid pathway, and it is mainly associated with the liver and adipose tissue. All membrane-localized enzymes are coloured dark green in the image. First, dihydroxyacetone phosphate (or glycerone phosphate) from glycolysis is used by the cytosolic enzyme glycerol-3-phosphate dehydrogenase [NAD(+)] to synthesize sn-glycerol 3-phosphate. Second, the mitochondrial outer membrane enzyme glycerol-3-phosphate acyltransferase esterifies an acyl-group to the sn-1 position of sn-glycerol 3-phosphate to form 1-acyl-sn-glycerol 3-phosphate (lysophosphatidic acid or LPA). The next three steps are localized to the endoplasmic reticulum membrane. The enzyme 1-acyl-sn-glycerol-3-phosphate acyltransferase converts LPA into phosphatidic acid (1,2-diacyl-sn-glycerol 3-phosphate) by esterifying an acyl-group to the sn-2 position of the glycerol backbone. Next, magnesium-dependent phosphatidate phosphatase catalyzes the conversion of phosphatidic acid into diacylglycerol. Last, the enzyme diacylglycerol O-acyltransferase synthesizes triacylglycerol from diacylglycerol and a fatty acyl-CoA.

## Reactions among these elements
1. Dihydroxyacetone phosphate + NADH => Glycerol 3-phosphate + NAD; catalysed by Glycerol-3-phosphate dehydrogenase [NAD(+)], cytoplasmic (GPD1)
2. Isoeicosanoyl-CoA + Glycerol 3-phosphate => Coenzyme A + LysoPA(i-20:0/0:0); catalysed by Glycerol-3-phosphate acyltransferase (GNPAT)
3. LysoPA(i-20:0/0:0) + Eicosanoyl-CoA => Coenzyme A + PA(i-20:0/20:0); catalysed by 1-Acyl-sn-glycerol-3-phosphate acyltransferase
4. PA(i-20:0/20:0) + Water => DG(i-20:0/20:0/0:0) + Phosphate; catalysed by Phosphatidate phosphatase
5. DG(i-20:0/20:0/0:0) + Octanoyl-CoA => TG(i-20:0/20:0/8:0) + Coenzyme A; catalysed by Diacylglycerol O-acyltransferase

## Proteins
Glycerol-3-phosphate dehydrogenase [NAD(+)], cytoplasmic (GPD1, Q5EA88)

## Metabolites
Coenzyme A; DG(i-20:0/20:0/0:0); Dihydroxyacetone phosphate; Eicosanoyl-CoA; Glycerol 3-phosphate; Hydrogen Ion; Isoeicosanoyl-CoA; LysoPA(i-20:0/0:0); NAD; NADH; Octanoyl-CoA; PA(i-20:0/20:0); Phosphate; TG(i-20:0/20:0/8:0); Water

Pathway: De Novo Triacylglycerol Biosynthesis TG(i-20:0/20:0/8:0) (PW165571)